A KEGG organism pathway
Organism: Pantoea sp. PSNIH2 (Prokaryotes > Bacteria > Enterobacteria > Pantoea)
Derived from the reference map by orthology, which does not show that the pathway is active here.

Reactions
- 1D-myo-Inositol 3-phosphate => myo-Inositol. 1D-myo-Inositol 3-phosphate + H2O <=> myo-Inositol + Orthophosphate (R01187, EC 3.1.3.25). Catalysed by myo-inositol-1(or 4)-monophosphatase: PSNIH2_03140.
- Inositol 1-phosphate => myo-Inositol. Inositol 1-phosphate + H2O <=> myo-Inositol + Orthophosphate (R01185, EC 3.1.3.25). Catalysed by myo-inositol-1(or 4)-monophosphatase: PSNIH2_03140.
- myo-Inositol <=> 2,4,6/3,5-Pentahydroxycyclohexanone. myo-Inositol + NAD+ <=> 2,4,6/3,5-Pentahydroxycyclohexanone + NADH + H+ (R01183, EC 1.1.1.18). Catalysed by myo-inositol 2-dehydrogenase / D-chiro-inositol 1-dehydrogenase: PSNIH2_18565.
- 2,4,6/3,5-Pentahydroxycyclohexanone <=> 3D-3,5/4-Trihydroxycyclohexane-1,2-dione. 2,4,6/3,5-Pentahydroxycyclohexanone <=> 3D-3,5/4-Trihydroxycyclohexane-1,2-dione + H2O (R02782, EC 4.2.1.44). Catalysed by inosose dehydratase: PSNIH2_18575.
- 3D-3,5/4-Trihydroxycyclohexane-1,2-dione => 5-Deoxy-D-glucuronate. 3D-3,5/4-Trihydroxycyclohexane-1,2-dione + H2O <=> 5-Deoxy-D-glucuronate (R08603, EC 3.7.1.22). Catalysed by 3D-(3,5/4)-trihydroxycyclohexane-1,2-dione acylhydrolase (decyclizing): PSNIH2_18560.
- 5-Deoxy-D-glucuronate <=> 2-Deoxy-5-keto-D-gluconic acid (R08503, EC 5.3.1.30). Catalysed by 5-deoxy-glucuronate isomerase: PSNIH2_18545.
- 2-Deoxy-5-keto-D-gluconic acid => 2-Deoxy-5-keto-D-gluconic acid 6-phosphate. 2-Deoxy-5-keto-D-gluconic acid + ATP <=> 2-Deoxy-5-keto-D-gluconic acid 6-phosphate + ADP (R05661, EC 2.7.1.92). Catalysed by 5-dehydro-2-deoxygluconokinase: PSNIH2_18555.
- 3-Oxopropanoate => Acetyl-CoA. 3-Oxopropanoate + CoA + NAD+ <=> Acetyl-CoA + CO2 + NADH + H+ (R00705, EC 1.2.1.18, 1.2.1.27). Catalysed by malonate-semialdehyde dehydrogenase (acetylating) / methylmalonate-semialdehyde dehydrogenase: PSNIH2_18540.
- 3-Oxopropanoate => Acetyl-CoA. 3-Oxopropanoate + CoA + NADP+ <=> Acetyl-CoA + CO2 + NADPH + H+ (R00706, EC 1.2.1.18). Catalysed by malonate-semialdehyde dehydrogenase (acetylating) / methylmalonate-semialdehyde dehydrogenase: PSNIH2_18540.
- Glycerone phosphate => D-Glyceraldehyde 3-phosphate. D-Glyceraldehyde 3-phosphate <=> Glycerone phosphate (R01015, EC 5.3.1.1). Catalysed by triosephosphate isomerase (TIM): PSNIH2_16920.
- myo-Inositol 4-phosphate => myo-Inositol. myo-Inositol 4-phosphate + H2O <=> myo-Inositol + Orthophosphate (R01186, EC 3.1.3.25). Catalysed by myo-inositol-1(or 4)-monophosphatase: PSNIH2_03140.
- 1D-chiro-Inositol <=> 1-Keto-D-chiro-inositol. 1D-chiro-Inositol + NAD+ <=> 1-Keto-D-chiro-inositol + NADH + H+ (R09951, EC 1.1.1.369). Catalysed by myo-inositol 2-dehydrogenase / D-chiro-inositol 1-dehydrogenase: PSNIH2_18565.
- 1-Keto-D-chiro-inositol <=> 2,4,6/3,5-Pentahydroxycyclohexanone (R09952, EC 5.3.99.11). Catalysed by 2-keto-myo-inositol isomerase: PSNIH2_18535.

The pathway described above: Inositol phosphate metabolism - Pantoea sp. PSNIH2
KEGG pathway panp00562
Class: Metabolism > Carbohydrate metabolism
